One subsystem of AGORA2 Bacillus cereus VD014, a genome-scale metabolic model of Bacillus cereus VD014, version 2.01: 6 reactions and 18 genes.

reaction | equation | compartment | EC | gene rule | PMID
4 hydroxybenzoate carboxy lyase phenol forming | 4-hydroxybenzoate + H+ <-> CO2 + Phenol | cytosol | - | WP_001254989.1 or IIA_RS20630 | -
Aryl dialkyl phosphate hydrolase | Aryl dialkyl phosphate + H2O <-> Dialkyl phosphate + H+ + Phenol | cytosol | - | WP_000687400.1 or IIA_RS05985 | -
4-Nitrophenyl phosphate phosphohydrolase | 4-nitrophenyl phosphate(2-) + H2O -> H+ + phosphate + 4-Hydroxynitrobenzene, p-Nitrophenol | cytosol | 3.1.3.1, 3.1.3.2, 3.1.3.41 | IIA_RS20670 or WP_000935926.1 or WP_000880691.1 or IIA_RS14125 or WP_000714913.1 or WP_000454751.1 or WP_000347517.1 or WP_000422770.1 or WP_000418920.1 or WP_000437063.1 or WP_000434878.1 | -
Acylamide aminohydrolase | Benzamide + H2O -> benzoate + Ammonium | cytosol | 3.5.1.4 | IIA_RS19075 | -
Digallate acylhydrolase | Digallate + H2O <-> 2 Gallate + H+ | cytosol | - | WP_000594871.1 | -
mandelamide hydrolase | H2O + (R)-Mandelamide <-> Ammonium + (R)-Mandelate | cytosol | - | WP_000858075.1 | -

Subsystem: Aminobenzoate degradation